# De Novo Triacylglycerol Biosynthesis TG(18:0/18:4(6Z,9Z,12Z,15Z)/22:0) (SMP0096071, PW097094)

Organism: Drosophila melanogaster
Category: Metabolic

## Summary
A triglyceride (TG, triacylglycerol, TAG, or triacylglyceride) is an ester derived from glycerol and three fatty acids. Triglycerides are the main constituents of body fat in humans and other animals, as well as vegetable fat (Wikipedia). De novo biosynthesis of triglycerides is also known as the phosphatidic acid pathway. All membrane-localized enzymes are coloured dark green in the image. First, dihydroxyacetone phosphate (or glycerone phosphate) from glycolysis is used by the cytoplasmic enzyme glycerol-3-phosphate dehydrogenase [NAD(+)] to synthesize sn-glycerol 3-phosphate. Second, the mitochondrial outer membrane enzyme glycerol-3-phosphate acyltransferase esterifies an acyl-group to the sn-1 position of sn-glycerol 3-phosphate to form 1-acyl-sn-glycerol 3-phosphate (lysophosphatidic acid or LPA). The next three steps are localized to the endoplasmic reticulum membrane. The enzyme 1-acyl-sn-glycerol-3-phosphate acyltransferase converts LPA into phosphatidic acid (1,2-diacyl-sn-glycerol 3-phosphate) by esterifying an acyl-group to the sn-2 position of the glycerol backbone. Next, phosphatidate phosphatase catalyzes the conversion of phosphatidic acid into diacylglycerol. Last, the enzyme diacylglycerol O-acyltransferase synthesizes triacylglycerol from diacylglycerol and a fatty acyl-CoA.

## Proteins
Putative phosphatidate phosphatase (wun, Q9V576); BcDNA.GH07066 (mino, Q9Y137); O-acyltransferase (CG8112, Q8MYW9); 1-acyl-sn-glycerol-3-phosphate acyltransferase (Agpat1, Q9VYJ4); Glycerol-3-phosphate dehydrogenase [NAD(+)], cytoplasmic (Gpdh, Q9VML0)

## Metabolites
Coenzyme A; DG(18:0/18:4(6Z,9Z,12Z,15Z)/0:0); Dihydroxyacetone phosphate; Docosanoyl-CoA; Glycerol 3-phosphate; Hydrogen Ion; LPA(18:0/0:0); NAD; NADH; PA(18:0/18:4(6Z,9Z,12Z,15Z)); Phosphate; Stearidonoyl-CoA; Stearoyl-CoA; TG(18:0/18:4(6Z,9Z,12Z,15Z)/22:0); Water

## Reactions and transport
1. NADH + Dihydroxyacetone phosphate + Hydrogen Ion => NAD + Glycerol 3-phosphate; catalyst: Glycerol-3-phosphate dehydrogenase [NAD(+)], cytoplasmic (Gpdh)
2. Stearoyl-CoA + Glycerol 3-phosphate => Coenzyme A + LPA(18:0/0:0); catalyst: BcDNA.GH07066 (mino)
3. Transport: LPA(18:0/0:0) [Mitochondrial Outer Membrane] => LPA(18:0/0:0) [Endoplasmic Reticulum Membrane]
4. LPA(18:0/0:0) + Stearidonoyl-CoA => Coenzyme A + PA(18:0/18:4(6Z,9Z,12Z,15Z)); catalyst: 1-acyl-sn-glycerol-3-phosphate acyltransferase (Agpat1)
5. Water + PA(18:0/18:4(6Z,9Z,12Z,15Z)) => DG(18:0/18:4(6Z,9Z,12Z,15Z)/0:0) + Phosphate; catalyst: Phosphatidate phosphatase (wun)
6. Docosanoyl-CoA + DG(18:0/18:4(6Z,9Z,12Z,15Z)/0:0) => Coenzyme A + TG(18:0/18:4(6Z,9Z,12Z,15Z)/22:0); catalyst: O-acyltransferase (CG8112)

## Linked pathways
Glycolysis via Dihydroxyacetone phosphate